Pathway: Shigellosis - Escherichia coli UM146
KEGG pathway elu05131
Organism: Escherichia coli UM146 (Prokaryotes > Bacteria > Enterobacteria > Escherichia)
Derived from the reference map by orthology, which does not show that the pathway is active here.
Class: Human Diseases > Infectious disease: bacterial

## Genes
- UM146_07565: flagellin [K02406]
- UM146_09515: putative major fimbrial subunit FmlA [K07345]
- UM146_12360: S-fimbrial protein subunit precursor [K07345]
- UM146_21745: F17 fimbrial protein precursor [K07345]
- UM146_22260: type 1 fimbriae major subunit FimA [K07345]
